Vitamins and Cofactor Biosynthesis in an organism or community that the file does not name
Subsystem of ModelinRefCondition_acmana (SystemsBioinformatics/cbmpy), a genome-scale metabolic model of an organism or community that the file does not name. It holds 4 reactions.
The model file names no subsystems; reactions are grouped by the subsystem or pathway that their identifiers have in BiGG, VMH, KEGG or MetaCyc, so a group may be only a fragment of its pathway.

- NADH + 2 Cob(II)yrinate a,c diamide → H+ + NAD+ + 2 Cob(I)yrinate a,c diamide in the cytosol. cob(II)yrinic acid a,c-diamide reductase, no gene assigned.
- CTP + L-Cysteine + D-4'-Phosphopantothenate → H+ + Phosphate + CDP + N-((R)-4-Phosphopantothenoyl)-L-cysteine in the cytosol. phosphopantothenate-cysteine ligase (EC 6.3.2.5), no gene assigned.
- ATP + Adenosyl cobyrinate hexaamide, Adenosylcobyric acid + D-1-Aminopropan-2-ol O-phosphate → ADP + H+ + Adenosyl cobinamide phosphate + Phosphate in the cytosol. adenosylcobinamide-phosphate synthase (EC 6.3.1.10), no gene assigned.
- ATP + Adenosyl cobyrinate hexaamide, Adenosylcobyric acid + 1-Aminopropan-2-ol → ADP + H+ + Phosphate + Adenosyl cobinamide in the cytosol. adenosylcobinamide-phosphate synthase (EC 6.3.1.10), no gene assigned.